Chloroalkane and chloroalkene degradation in Kamptonema formosum PCC 10802
Subsystem of Oscillatoria_sp__PCC_10802_net_KBase_model (jackmeersman/ComputationalBiologyResearch), a genome-scale metabolic model of Kamptonema formosum PCC 10802. It holds 3 reactions and 41 genes.
The model file names no subsystems; reactions are grouped by the subsystem or pathway that their identifiers have in BiGG, VMH, KEGG or MetaCyc, so a group may be only a fragment of its pathway.

reaction | equation | compartment | EC | gene rule | PMID
rxn14054_c0: trans-3-Chloro-2-propene-1-ol:NAD+ oxidoreductase | NAD + trans-3-Chloro-2-propene-1-ol ⇌ NADH + H+ + 3-Chloroallyl aldehyde | cytosol_0 | 1.1.1.1 | kb|g.30872.CDS.7299 or kb|g.30872.CDS.685 or kb|g.30872.CDS.2449 | -
rxn14089_c0: cis-3-Chloro-2-propene-1-ol:NAD+ oxidoreductase | NAD + cis-3-Chloro-2-propene-1-ol ⇌ NADH + H+ + cis-3-Chloroallyl aldehyde | cytosol_0 | 1.1.1.1 | kb|g.30872.CDS.685 or kb|g.30872.CDS.2449 or kb|g.30872.CDS.7299 | -
rxn00428_c0: dichloromethane chloride lyase adding H2O chloride hydrolysing formaldehyde forming | H2O + Dichloromethane ⇌ Formaldehyde + 2 H+ + 2 Cl- | cytosol_0 | 4.5.1.3 | kb|g.30872.CDS.2810 or kb|g.30872.CDS.2126 or kb|g.30872.CDS.3204 or kb|g.30872.CDS.1650 or kb|g.30872.CDS.5123 or kb|g.30872.CDS.7155 or kb|g.30872.CDS.1225 or kb|g.30872.CDS.19 or kb|g.30872.CDS.9809 or kb|g.30872.CDS.1318 or kb|g.30872.CDS.2184 or kb|g.30872.CDS.1223 or kb|g.30872.CDS.6186 or kb|g.30872.CDS.1119 or kb|g.30872.CDS.5485 or kb|g.30872.CDS.3434 or kb|g.30872.CDS.6665 or kb|g.30872.CDS.3649 or kb|g.30872.CDS.6253 or kb|g.30872.CDS.3280 or kb|g.30872.CDS.6532 or kb|g.30872.CDS.4108 or kb|g.30872.CDS.8820 or kb|g.30872.CDS.1473 or kb|g.30872.CDS.7397 or kb|g.30872.CDS.1402 or kb|g.30872.CDS.4520 or kb|g.30872.CDS.4731 or kb|g.30872.CDS.8673 or kb|g.30872.CDS.3492 or kb|g.30872.CDS.13 or kb|g.30872.CDS.2604 or kb|g.30872.CDS.3987 or kb|g.30872.CDS.8494 or kb|g.30872.CDS.7406 or kb|g.30872.CDS.6920 or kb|g.30872.CDS.321 or kb|g.30872.CDS.5731 | -